SRR9220595.asm1 (Gibbons-Lab/2021_microbiome_course_data): Aromatic Compounds Degradation, Nicotinic acid pathway
Organism: an organism or community that the file does not name
6 reactions and 2 genes.
The model file names no subsystems; reactions are grouped by the subsystem or pathway that their identifiers have in BiGG, VMH, KEGG or MetaCyc, so a group may be only a fragment of its pathway.

reaction | equation | compartment | EC | gene rule | PMID
Nicotinic acid 6 Hydroxylase | Nicotinate + 0.5 O2 -> 6-Hydroxynicotinate | cytosol | - | k141_327_15 and k141_327_17 | -
6 hydroxynicotinic acid monooxygenase | 6-Hydroxynicotinate + 2 H+ + NADH + O2 -> CO2 + 2,5-Dihydroxypyridine + H2O + NAD+ | cytosol | 1.14.13.114 | - | -
2 5 dihydroxypyridine dioxygenase | 2,5-Dihydroxypyridine + O2 -> H+ + N-Formyl maleamic acid | cytosol | 1.13.11.9 | - | -
N Formyl maleate deformylase | H2O + N-Formyl maleamic acid -> Formate + H+ + Maleamate | cytosol | 3.5.1.106 | - | -
Pyrazinamidase | H2O + Maleamate -> Maleate + Ammonium | cytosol | 3.5.1.107 | - | -
Maleate cis trans isomerase | Maleate <-> Fumarate | cytosol | 5.2.1.1 | - | -

Genes: k141_327_15, k141_327_17